azospira_genomic (mishakula-group/community_sampling): glycolate and glyoxylate degradation I
Organism: an organism or community that the file does not name
6 reactions and 7 genes.
The model file names no subsystems; reactions are grouped by the subsystem or pathway that their identifiers have in BiGG, VMH, KEGG or MetaCyc, so a group may be only a fragment of its pathway.

- Glycolate0 [oryzae_c] + Ubiquinone-80 [oryzae_c] + 0.01 oryzae_rxn08655_oryzae_c0_oryzae_c upper bound [fraction_reaction] => Glyoxalate0 [oryzae_c] + Ubiquinol-80 [oryzae_c]. Glycolate oxidase (EC 1.1.99.14), encoded by oryzae_NC_016616_1_3666515_3665259 and oryzae_NC_016616_1_3667614_3666520 and (oryzae_NC_016616_1_3669062_3667641 or oryzae_NC_016616_1_374409_375737).
- H+0 [oryzae_c] + 2 Glyoxalate0 [oryzae_c] + 0.01 oryzae_GLXCBL_oryzae_c upper bound [fraction_reaction] => CO20 [oryzae_c] + Tartronate semialdehyde0 [oryzae_c]. glyoxylate carboxy-lyase (dimerizing; tartronate-semialdehyde-forming) (EC 4.1.1.47), encoded by oryzae_NC_016616_1_2035088_2036740 or oryzae_NC_016616_1_3796853_3795120.
- H+0 [oryzae_c] + Tartronate semialdehyde0 [oryzae_c] + NADH0 [oryzae_c] + 0.01 oryzae_HOXPRm_oryzae_c lower bound [fraction_reaction] => NAD0 [oryzae_c] + Glycerate0 [oryzae_c]. (R)-Glycerate:NAD+ oxidoreductase (EC 1.1.1.60), encoded by oryzae_NC_016616_1_3690198_3689365.
- ATP0 [oryzae_c] + Glycerate0 [oryzae_c] + 0.01 oryzae_GLYCK2_oryzae_c upper bound [fraction_reaction] => H+0 [oryzae_c] + ADP0 [oryzae_c] + 2-Phospho-D-glycerate0 [oryzae_c]. ATP:(R)-glycerate 2-phosphotransferase (EC 2.7.1.165), no gene assigned.
- H+0 [oryzae_c] + Tartronate semialdehyde0 [oryzae_c] + NADPH0 [oryzae_c] + 0.01 oryzae_rxn01281_oryzae_c0_oryzae_c lower bound [fraction_reaction] => NADP0 [oryzae_c] + Glycerate0 [oryzae_c]. (R)-Glycerate:NADP+ oxidoreductase (EC 1.1.1.60), encoded by oryzae_NC_016616_1_3690198_3689365.
- H+0 [oryzae_c] + FAD0 [oryzae_c] + Glycolate0 [oryzae_c] + 0.01 oryzae_rxn11933_oryzae_c0_oryzae_c upper bound [fraction_reaction] => Glyoxalate0 [oryzae_c] + FADH20 [oryzae_c]. Glycolate:(FAD) 2-oxidoreductase (EC 1.1.99.14), encoded by oryzae_NC_016616_1_3666515_3665259 and oryzae_NC_016616_1_3667614_3666520 and (oryzae_NC_016616_1_3669062_3667641 or oryzae_NC_016616_1_374409_375737).

Genes: oryzae_NC_016616_1_2035088_2036740, oryzae_NC_016616_1_3796853_3795120, oryzae_NC_016616_1_3690198_3689365, oryzae_NC_016616_1_3666515_3665259, oryzae_NC_016616_1_3667614_3666520, oryzae_NC_016616_1_3669062_3667641, oryzae_NC_016616_1_374409_375737